stachyose degradation in an organism or community that the file does not name
Subsystem of output_orthofinder_from_CFT073 (PaulineGHG/aucomana), a genome-scale metabolic model of an organism or community that the file does not name. It holds 5 reactions and 6 genes.

- α-D-glucopyranose 1-phosphate + H+ + UTP ⇌ UDP-α-D-glucose + diphosphate in the cytosol. UTP--glucose-1-phosphate uridylyltransferase, encoded by (UTI89_C1432) or (UTI89_C2314).
- UDP-α-D-glucose ⇌ UDP-α-D-galactose in the cytosol. UDP-glucose 4-epimerase, encoded by (UTI89_C0756) or (UTI89_C0756).
- H+ + UTP + α-D-galactose 1-phosphate ⇌ UDP-α-D-galactose + diphosphate in the cytosol. Galactose-1-phosphate uridylyltransferase, encoded by UTI89_C0755.
- stachyose + H2O → raffinose + α-D-galactopyranose in the cytosol. Alpha-galactosidase, encoded by UTI89_C4713.
- α-D-galactopyranose + ATP ⇌ H+ + α-D-galactose 1-phosphate + ADP in the cytosol. Galactokinase, encoded by UTI89_C0754.

Genes: UTI89_C0754, UTI89_C1432, UTI89_C2314, UTI89_C4713, UTI89_C0756, UTI89_C0755